One subsystem of AGORA 1.03 Prevotella timonensis CRIS 5C-B1, a genome-scale metabolic model of Prevotella timonensis CRIS 5C-B1: 110 reactions and 14 genes.

1. 1-tetradecanoyl-sn-glycerol 3-phosphate O-acyltransferase (n-C12:0), EC 2.3.1.51
   1-acyl-sn-glycerol 3-phosphate(2-) + Dodecanoyl-ACP (n-C12:0ACP) => acyl carrier protein + 1,2-didodecanoyl-sn-glycerol 3-phosphate  (cytosol)
   Genes: g.2933.peg.1560

2. 2-methylbutanoyl-CoA[acyl-carrier-protein] transferase
   2-methylbutanoyl-CoA(4-) + acyl carrier protein <=> 2-methylbutanoyl-ACP,2-methylbutyryl-ACP + Coenzyme A  (cytosol)
   Genes: g.2933.peg.1743

3. 14-methyl-hexa-decanoyl-ACP[acyl-carrier-protein] transferase
   14-methyl-hexa-decanoyl-ACP + Coenzyme A <=> acyl carrier protein + fa12coa,Anteiso-C17:0 CoA Anteisoheptadecanoyl-CoA  (cytosol)
   Genes: g.2933.peg.1743

4. 12-methyl-tetra-decanoyl-ACP[acyl-carrier-protein] transferase
   12-methyl-tetra-decanoyl-ACP + Coenzyme A <=> acyl carrier protein + fa4coa,Anteiso-C15:0 CoA Anteisopentadecanoyl-CoA  (cytosol)
   Genes: g.2933.peg.1743

5. 2-methylpropionyl-CoA[acyl-carrier-protein] transferase
   acyl carrier protein + isobutyryl-CoA(4-) <=> 2-methylpropionyl-ACP,isobutyryl-ACP + Coenzyme A  (cytosol)
   Genes: g.2933.peg.1743

6. 14-methyl-pentadecanoyl-ACP[acyl-carrier-protein] transferase
   14-methyl-pentadecanoyl-ACP + Coenzyme A <=> acyl carrier protein + fa6coa,Iso-C16:0 CoA Isohexadecanoyl-CoA  (cytosol)
   Genes: g.2933.peg.1743

7. 15-methyl-hexa-decanoyl-ACP[acyl-carrier-protein] transferase
   15-methyl-hexa-decanoyl-ACP + Coenzyme A <=> acyl carrier protein + fa11coa, Iso-C17:0 CoA Isoheptadecanoyl-CoA  (cytosol)
   Genes: g.2933.peg.1743

8. 13-methyl-tetra-decanoyl-ACP[acyl-carrier-protein] transferase
   13-methyl-tetra-decanoyl-ACP + Coenzyme A <=> acyl carrier protein + fa3coa,Iso-C15:0 CoA Isopentadecanoyl-CoA  (cytosol)
   Genes: g.2933.peg.1743

9. 12-methyl-tridecanoyl-ACP[acyl-carrier-protein] transferase
   12-methyl-tridecanoyl-ACP + Coenzyme A <=> acyl carrier protein + fa1coa,Iso-C14:0 CoA Isotetradecanoyl-CoA  (cytosol)
   Genes: g.2933.peg.1743

10. 3-methylbutanoyl-CoA[acyl-carrier-protein] transferase
   acyl carrier protein + Isovaleryl-CoA <=> 3-methylbutanoyl-ACP,isovaleryl-ACP + Coenzyme A  (cytosol)
   Genes: g.2933.peg.1743

11. hexadecanoyl-ACP[acyl-carrier-protein] transferase
   Coenzyme A + Palmitoyl-ACP (n-C16:0ACP) <=> acyl carrier protein + Palmitoyl-CoA (n-C16:0CoA)  (cytosol)
   Genes: g.2933.peg.1743

12. stearyl-ACP[acyl-carrier-protein] transferase
   Coenzyme A + Octadecanoyl-ACP (n-C18:0ACP) <=> acyl carrier protein + Stearoyl-CoA (n-C18:0CoA)  (cytosol)
   Genes: g.2933.peg.1743

13. tetradecanoyl-ACP[acyl-carrier-protein] transferase
   Coenzyme A + Myristoyl-ACP (n-C14:0ACP) <=> acyl carrier protein + Tetradecanoyl-CoA (n-C14:0CoA)  (cytosol)
   Genes: g.2933.peg.1743

14. myristoyl-1-acylglycerol-3-phosphate O-acyltransferase
   1-tetradecanoyl-sn-glycerol 3-phosphate + Tetradecanoyl-CoA (n-C14:0CoA) => Coenzyme A + 1,2-ditetradecanoyl-sn-glycerol 3-phosphate  (cytosol)
   Genes: g.2933.peg.1560

15. CDP-diacylglycerol synthetase (n-C14:0), EC 2.7.7.41
   CTP + proton + 1,2-ditetradecanoyl-sn-glycerol 3-phosphate => CDP-1,2-ditetradecanoylglycerol + Diphosphate  (cytosol)
   Genes: g.2933.peg.854

16. Phosphatidylglycerol synthase (n-C14:0)
   CDP-1,2-ditetradecanoylglycerol + Glycerol 3-phosphate => CMP + proton + Phosphatidylglycerophosphate (ditetradecanoyl, n-C14:0)  (cytosol)
   Genes: g.2933.peg.1268

17. phosphatidylglycerol phosphate phosphatase (n-C14:0)
   Water + Phosphatidylglycerophosphate (ditetradecanoyl, n-C14:0) => Phosphatidylglycerol (ditetradecanoyl, n-C14:0) + hydrogenphosphate  (cytosol)
   Genes: g.2933.peg.1733

18. myristoyl-cardiolipin synthase
   2 Phosphatidylglycerol (ditetradecanoyl, n-C14:0) <=> cardiolipin (tetratetradecanoyl, n-C14:0) + Glycerol  (cytosol)
   Genes: g.2933.peg.250 or g.2933.peg.2148

19. palmitoyl-cardiolipin synthase
   2 Phosphatidylglycerol (dihexadecanoyl, n-C16:0) <=> cardiolipin (tetrahexadecanoyl, n-C16:0) + Glycerol  (cytosol)
   Genes: g.2933.peg.2148 or g.2933.peg.250

20. stearoyl-cardiolipin synthase
   2 Phosphatidylglycerol (dioctadecanoyl, n-C18:0) <=> cardiolipin (tetraoctadecanoyl, n-C18:0) + Glycerol  (cytosol)
   Genes: g.2933.peg.2148 or g.2933.peg.250

21. anteisopentadecanoyl-cardiolipin synthase
   2 Phosphatidylglycerol (12-methyl-tetradecanoyl, anteiso-C15) <=> cardiolipin (12-methyl-tetradecanoyl, anteiso-C15) + Glycerol  (cytosol)
   Genes: g.2933.peg.2148 or g.2933.peg.250

22. anteisoheptadecanoyl-cardiolipin synthase
   2 Phosphatidylglycerol (14-methyl-hexadecanoyl, anteiso-C17) <=> cardiolipin (14-methyl-hexadecanoyl, anteiso-C17) + Glycerol  (cytosol)
   Genes: g.2933.peg.250 or g.2933.peg.2148

23. isotetradecanoyl-cardiolipin synthase
   2 Phosphatidylglycerol (12-methyltridecanoyl, iso-C14) <=> cardiolipin (12-methyl-tridecanoyl, iso-C14) + Glycerol  (cytosol)
   Genes: g.2933.peg.250 or g.2933.peg.2148

24. isopentadecanoyl-cardiolipin synthase
   2 Phosphatidylglycerol (13-methyltetradecanoyl, iso-C15) <=> cardiolipin (13-methyl-tetradecanoyl, iso-C15) + Glycerol  (cytosol)
   Genes: g.2933.peg.250 or g.2933.peg.2148

25. isohexadecanoyl-cardiolipin synthase
   2 Phosphatidylglycerol (14-methylpentadecanoyl, iso-C16) <=> cardiolipin (14-methyl-pentadecanoyl, iso-C16) + Glycerol  (cytosol)
   Genes: g.2933.peg.2148 or g.2933.peg.250

26. isoheptadecanoyl-cardiolipin synthase
   2 Phosphatidylglycerol (15-methyl-hexadecanoyl, iso-C17) <=> cardiolipin (15-methyl-hexadecanoyl, iso-C17) + Glycerol  (cytosol)
   Genes: g.2933.peg.250 or g.2933.peg.2148

27. Phosphatidylserine syntase (n-C14:0)
   CDP-1,2-ditetradecanoylglycerol + L-serine => CMP + proton + phosphatidylserine (ditetradecanoyl, n-C14:0)  (cytosol)
   Genes: g.2933.peg.1925

28. Phosphatidylserine decarboxylase (n-C14:0)
   proton + phosphatidylserine (ditetradecanoyl, n-C14:0) => carbon dioxide + phosphatidylethanolamine (ditetradecanoyl, n-C14:0)  (cytosol)
   Genes: g.2933.peg.1588

29. stearoyl-1-acylglycerol-3-phosphate O-acyltransferase
   1-octadecanoyl-sn-glycerol 3-phosphate + Stearoyl-CoA (n-C18:0CoA) => Coenzyme A + 1,2-dioctadecanoyl-sn-glycerol 3-phosphate  (cytosol)
   Genes: g.2933.peg.1560

30. CDP-diacylglycerol synthetase (n-C18:0), EC 2.7.7.41
   CTP + proton + 1,2-dioctadecanoyl-sn-glycerol 3-phosphate => CDP-1,2-dioctadecanoylglycerol + Diphosphate  (cytosol)
   Genes: g.2933.peg.854

31. Phosphatidylglycerol synthase (n-C18:0), EC 2.7.8.5
   CDP-1,2-dioctadecanoylglycerol + Glycerol 3-phosphate => CMP + proton + Phosphatidylglycerophosphate (dioctadecanoyl, n-C18:0)  (cytosol)
   Genes: g.2933.peg.1268

32. phosphatidylglycerol phosphate phosphatase (n-C18:0), EC 3.1.3.27
   Water + Phosphatidylglycerophosphate (dioctadecanoyl, n-C18:0) => Phosphatidylglycerol (dioctadecanoyl, n-C18:0) + hydrogenphosphate  (cytosol)
   Genes: g.2933.peg.1733

33. Phosphatidylserine syntase (n-C18:0), EC 2.7.8.8
   CDP-1,2-dioctadecanoylglycerol + L-serine => CMP + proton + phosphatidylserine (dioctadecanoyl, n-C18:0)  (cytosol)
   Genes: g.2933.peg.1925

34. Phosphatidylserine decarboxylase (n-C18:0), EC 4.1.1.65
   proton + phosphatidylserine (dioctadecanoyl, n-C18:0) => carbon dioxide + phosphatidylethanolamine (dioctadecanoyl, n-C18:0)  (cytosol)
   Genes: g.2933.peg.1588

35. palmitoyl-1-acylglycerol-3-phosphate O-acyltransferase
   1-hexadecanoyl-sn-glycerol 3-phosphate + Palmitoyl-CoA (n-C16:0CoA) => Coenzyme A + 1,2-dihexadecanoyl-sn-glycerol 3-phosphate  (cytosol)
   Genes: g.2933.peg.1560

36. CDP-diacylglycerol synthetase (n-C16:0), EC 2.7.7.41
   CTP + proton + 1,2-dihexadecanoyl-sn-glycerol 3-phosphate => CDP-1,2-dihexadecanoylglycerol + Diphosphate  (cytosol)
   Genes: g.2933.peg.854

37. Phosphatidylglycerol synthase (n-C16:0), EC 2.7.8.5
   CDP-1,2-dihexadecanoylglycerol + Glycerol 3-phosphate => CMP + proton + Phosphatidylglycerophosphate (dihexadecanoyl, n-C16:0)  (cytosol)
   Genes: g.2933.peg.1268

38. phosphatidylglycerol phosphate phosphatase (n-C16:0), EC 3.1.3.27
   Water + Phosphatidylglycerophosphate (dihexadecanoyl, n-C16:0) => Phosphatidylglycerol (dihexadecanoyl, n-C16:0) + hydrogenphosphate  (cytosol)
   Genes: g.2933.peg.1733

39. Phosphatidylserine syntase (n-C16:0), EC 2.7.8.8
   CDP-1,2-dihexadecanoylglycerol + L-serine => CMP + proton + phosphatidylserine (dihexadecanoyl, n-C16:0)  (cytosol)
   Genes: g.2933.peg.1925

40. Phosphatidylserine decarboxylase (n-C16:0), EC 4.1.1.65
   proton + phosphatidylserine (dihexadecanoyl, n-C16:0) => carbon dioxide + phosphatidylethanolamine (dihexadecanoyl, n-C16:0)  (cytosol)
   Genes: g.2933.peg.1588

41. isotetradecanoyl-1-acylglycerol-3-phosphate O-acyltransferase
   1-isotetradecanoyl-sn-glycerol 3-phosphate (12-methyl-tridecanoyl, iso-C14) + fa1coa,Iso-C14:0 CoA Isotetradecanoyl-CoA => Coenzyme A + proton + 1,2-diisotetradecanoyl-sn-glycerol 3-phosphate (12-methyl-tridecanoyl, iso-C14)  (cytosol)
   Genes: g.2933.peg.1560

42. isotetradecanoyl-phosphatidate cytidylyltransferase
   CTP + proton + 1,2-diisotetradecanoyl-sn-glycerol 3-phosphate (12-methyl-tridecanoyl, iso-C14) => CDP-1,2-diisotetradecanoylglycerol (12-methyl-tridecanoyl, iso-C14) + Diphosphate  (cytosol)
   Genes: g.2933.peg.854

43. isotetradecanoyl-CDPdiacylglycerolsn-glycerol-3-phosphate 3-phosphatidyltransferase
   CDP-1,2-diisotetradecanoylglycerol (12-methyl-tridecanoyl, iso-C14) + Glycerol 3-phosphate => CMP + proton + Phosphatidylglycerophosphate (12-methyltridecanoyl, iso-C14)  (cytosol)
   Genes: g.2933.peg.1268

44. isotetradecanoyl-Phosphatidylglycerophosphate phosphohydrolase
   Water + Phosphatidylglycerophosphate (12-methyltridecanoyl, iso-C14) => Phosphatidylglycerol (12-methyltridecanoyl, iso-C14) + hydrogenphosphate  (cytosol)
   Genes: g.2933.peg.1733

45. isotetradecanoyl-CDPdiacylglycerol-serine O-phosphatidyltransferase
   CDP-1,2-diisotetradecanoylglycerol (12-methyl-tridecanoyl, iso-C14) + L-serine => CMP + proton + Phosphatidylserine (12-methyl-tridecanoyl, iso-C14)  (cytosol)
   Genes: g.2933.peg.1925

46. isotetradecanoyl-phosphatidylserine decarboxylase
   proton + Phosphatidylserine (12-methyl-tridecanoyl, iso-C14) => carbon dioxide + Phosphatidylethanolamine (12-methyl-tridecanoyl, iso-C14)  (cytosol)
   Genes: g.2933.peg.1588

47. isopentadecanoyl-1-acylglycerol-3-phosphate O-acyltransferase
   1-isopentadecanoyl-sn-glycerol 3-phosphate (13-methyl-tetradecanoyl, iso-C15) + fa3coa,Iso-C15:0 CoA Isopentadecanoyl-CoA => Coenzyme A + proton + 1,2-diisopentadecanoyl-sn-glycerol 3-phosphate (13-methyl-tetradecanoyl, iso-C15)  (cytosol)
   Genes: g.2933.peg.1560

48. isopentadecanoyl-phosphatidate cytidylyltransferase
   CTP + proton + 1,2-diisopentadecanoyl-sn-glycerol 3-phosphate (13-methyl-tetradecanoyl, iso-C15) => CDP-1,2-diisopentadecanoylglycerol (13-methyl-tetradecanoyl, iso-C15) + Diphosphate  (cytosol)
   Genes: g.2933.peg.854

49. isopentadecanoyl-CDPdiacylglycerolsn-glycerol-3-phosphate 3-phosphatidyltransferase
   CDP-1,2-diisopentadecanoylglycerol (13-methyl-tetradecanoyl, iso-C15) + Glycerol 3-phosphate => CMP + proton + Phosphatidylglycerophosphate (13-methyltetradecanoyl, iso-C15)  (cytosol)
   Genes: g.2933.peg.1268

50. isopentadecanoyl-Phosphatidylglycerophosphate phosphohydrolase
   Water + Phosphatidylglycerophosphate (13-methyltetradecanoyl, iso-C15) => Phosphatidylglycerol (13-methyltetradecanoyl, iso-C15) + hydrogenphosphate  (cytosol)
   Genes: g.2933.peg.1733

51. isopentadecanoyl-CDPdiacylglycerol-serine O-phosphatidyltransferase
   CDP-1,2-diisopentadecanoylglycerol (13-methyl-tetradecanoyl, iso-C15) + L-serine => CMP + proton + Phosphatidylserine (13-methyl-tetradecanoyl, iso-C15)  (cytosol)
   Genes: g.2933.peg.1925

52. isopentadecanoyl-phosphatidylserine decarboxylase
   proton + Phosphatidylserine (13-methyl-tetradecanoyl, iso-C15) => carbon dioxide + Phosphatidylethanolamine (13-methyl-tetradecanoyl, iso-C15)  (cytosol)
   Genes: g.2933.peg.1588

53. isoheptadecanoyl-1-acylglycerol-3-phosphate O-acyltransferase
   1-isoheptadecanoyl-sn-glycerol 3-phosphate (15-methyl-hexadecanoyl, iso-C17) + fa11coa, Iso-C17:0 CoA Isoheptadecanoyl-CoA => Coenzyme A + 1,2-diisoheptadecanoyl-sn-glycerol 3-phosphate (15-methyl-hexadecanoyl, iso-C17)  (cytosol)
   Genes: g.2933.peg.1560

54. isoheptadecanoyl-phosphatidate cytidylyltransferase
   CTP + proton + 1,2-diisoheptadecanoyl-sn-glycerol 3-phosphate (15-methyl-hexadecanoyl, iso-C17) => CDP-1,2-diisoheptadecanoylglycerol (15-methyl-hexadecanoyl, iso-C17) + Diphosphate  (cytosol)
   Genes: g.2933.peg.854

55. isoheptadecanoyl-CDPdiacylglycerolsn-glycerol-3-phosphate 3-phosphatidyltransferase
   CDP-1,2-diisoheptadecanoylglycerol (15-methyl-hexadecanoyl, iso-C17) + Glycerol 3-phosphate => CMP + proton + Phosphatidylglycerophosphate (15-methyl-hexadecanoyl, iso-C17)  (cytosol)
   Genes: g.2933.peg.1268

56. isoheptadecanoyl-Phosphatidylglycerophosphate phosphohydrolase
   Water + Phosphatidylglycerophosphate (15-methyl-hexadecanoyl, iso-C17) => Phosphatidylglycerol (15-methyl-hexadecanoyl, iso-C17) + hydrogenphosphate  (cytosol)
   Genes: g.2933.peg.1733

57. isoheptadecanoyl-CDPdiacylglycerol-serine O-phosphatidyltransferase
   CDP-1,2-diisoheptadecanoylglycerol (15-methyl-hexadecanoyl, iso-C17) + L-serine => CMP + proton + Phosphatidylserine (15-methyl-hexadecanoyl, iso-C17)  (cytosol)
   Genes: g.2933.peg.1925

58. isoheptadecanoyl-phosphatidylserine decarboxylase
   proton + Phosphatidylserine (15-methyl-hexadecanoyl, iso-C17) => carbon dioxide + Phosphatidylethanolamine (15-methyl-hexadecanoyl, iso-C17)  (cytosol)
   Genes: g.2933.peg.1588

59. isoheptadecanoyl-glycerol-3-phosphate O-acyltransferase
   Glycerol 3-phosphate + fa11coa, Iso-C17:0 CoA Isoheptadecanoyl-CoA => 1-isoheptadecanoyl-sn-glycerol 3-phosphate (15-methyl-hexadecanoyl, iso-C17) + Coenzyme A  (cytosol)
   Genes: unknown gene

60. isohexadecanoyl-1-acylglycerol-3-phosphate O-acyltransferase
   1-isohexadecanoyl-sn-glycerol 3-phosphate (14-methyl-pentadecanoyl, iso-C16) + fa6coa,Iso-C16:0 CoA Isohexadecanoyl-CoA => Coenzyme A + proton + 1,2-diisohexadecanoyl-sn-glycerol 3-phosphate (14-methyl-pentadecanoyl, iso-C16)  (cytosol)
   Genes: g.2933.peg.1560

61. isohexadecanoyl-phosphatidate cytidylyltransferase
   CTP + proton + 1,2-diisohexadecanoyl-sn-glycerol 3-phosphate (14-methyl-pentadecanoyl, iso-C16) => CDP-1,2-diisohexadecanoylglycerol (14-methyl-pentadecanoyl, iso-C16) + Diphosphate  (cytosol)
   Genes: g.2933.peg.854

62. isohexadecanoyl-CDPdiacylglycerolsn-glycerol-3-phosphate 3-phosphatidyltransferase
   CDP-1,2-diisohexadecanoylglycerol (14-methyl-pentadecanoyl, iso-C16) + Glycerol 3-phosphate => CMP + proton + Phosphatidylglycerophosphate (14-methylpentadecanoyl, iso-C16)  (cytosol)
   Genes: g.2933.peg.1268

63. isohexadecanoyl-Phosphatidylglycerophosphate phosphohydrolase
   Water + Phosphatidylglycerophosphate (14-methylpentadecanoyl, iso-C16) => Phosphatidylglycerol (14-methylpentadecanoyl, iso-C16) + hydrogenphosphate  (cytosol)
   Genes: g.2933.peg.1733

64. isohexadecanoyl-CDPdiacylglycerol-serine O-phosphatidyltransferase
   CDP-1,2-diisohexadecanoylglycerol (14-methyl-pentadecanoyl, iso-C16) + L-serine => CMP + proton + Phosphatidylserine (14-methyl-pentadecanoyl, iso-C16)  (cytosol)
   Genes: g.2933.peg.1925

65. isohexadecanoyl-phosphatidylserine decarboxylase
   proton + Phosphatidylserine (14-methyl-pentadecanoyl, iso-C16) => carbon dioxide + Phosphatidylethanolamine (14-methyl-pentadecanoyl, iso-C16)  (cytosol)
   Genes: g.2933.peg.1588

66. anteisopentadecanoyl-1-acylglycerol-3-phosphate O-acyltransferase
   1-anteisopentadecanoyl-sn-glycerol 3-phosphate (12-methyl-tetradecanoyl, anteiso-C15) + fa4coa,Anteiso-C15:0 CoA Anteisopentadecanoyl-CoA => Coenzyme A + proton + 1,2-dianteisopentadecanoyl-sn-glycerol 3-phosphate (12-methyl-tetradecanoyl, anteiso-C15)  (cytosol)
   Genes: g.2933.peg.1560

67. anteisopentadecanoyl-phosphatidate cytidylyltransferase
   CTP + proton + 1,2-dianteisopentadecanoyl-sn-glycerol 3-phosphate (12-methyl-tetradecanoyl, anteiso-C15) => CDP-1,2-dianteisopentadecanoylglycerol (12-methyl-tetradecanoyl, anteiso-C15) + Diphosphate  (cytosol)
   Genes: g.2933.peg.854

68. anteisopentadecanoyl-CDPdiacylglycerolsn-glycerol-3-phosphate 3-phosphatidyltransferase
   CDP-1,2-dianteisopentadecanoylglycerol (12-methyl-tetradecanoyl, anteiso-C15) + Glycerol 3-phosphate => CMP + proton + Phosphatidylglycerophosphate (12-methyl-tetradecanoyl, anteiso-C15)  (cytosol)
   Genes: g.2933.peg.1268

69. anteisopentadecanoyl-Phosphatidylglycerophosphate phosphohydrolase
   Water + Phosphatidylglycerophosphate (12-methyl-tetradecanoyl, anteiso-C15) => Phosphatidylglycerol (12-methyl-tetradecanoyl, anteiso-C15) + hydrogenphosphate  (cytosol)
   Genes: g.2933.peg.1733

70. anteisopentadecanoyl-CDPdiacylglycerol-serine O-phosphatidyltransferase
   CDP-1,2-dianteisopentadecanoylglycerol (12-methyl-tetradecanoyl, anteiso-C15) + L-serine => CMP + proton + Phosphatidylserine (12-methyl-tetradecanoyl, anteiso-C15)  (cytosol)
   Genes: g.2933.peg.1925

71. anteisopentadecanoyl-phosphatidylserine decarboxylase
   proton + Phosphatidylserine (12-methyl-tetradecanoyl, anteiso-C15) => carbon dioxide + Phosphatidylethanolamine (12-methyl-tetradecanoyl, anteiso-C15)  (cytosol)
   Genes: g.2933.peg.1588

72. anteisoheptadecanoyl-1-acylglycerol-3-phosphate O-acyltransferase
   1-anteisoheptadecanoyl-sn-glycerol 3-phosphate (14-methyl-hexadecanoyl, anteiso-C17) + fa12coa,Anteiso-C17:0 CoA Anteisoheptadecanoyl-CoA => Coenzyme A + 1,2-dianteisoheptadecanoyl-sn-glycerol 3-phosphate (14-methyl-hexadecanoyl, anteiso-C17)  (cytosol)
   Genes: g.2933.peg.1560

73. anteisoheptadecanoyl-phosphatidate cytidylyltransferase
   CTP + proton + 1,2-dianteisoheptadecanoyl-sn-glycerol 3-phosphate (14-methyl-hexadecanoyl, anteiso-C17) => CDP-1,2-dianteisoheptadecanoylglycerol (14-methyl-hexadecanoyl, anteiso-C17) + Diphosphate  (cytosol)
   Genes: g.2933.peg.854

74. anteisoheptadecanoyl-CDPdiacylglycerolsn-glycerol-3-phosphate 3-phosphatidyltransferase
   CDP-1,2-dianteisoheptadecanoylglycerol (14-methyl-hexadecanoyl, anteiso-C17) + Glycerol 3-phosphate => CMP + proton + Phosphatidylglycerophosphate (14-methyl-hexadecanoyl, anteiso-C17)  (cytosol)
   Genes: g.2933.peg.1268

75. anteisoheptadecanoyl-Phosphatidylglycerophosphate phosphohydrolase
   Water + Phosphatidylglycerophosphate (14-methyl-hexadecanoyl, anteiso-C17) => Phosphatidylglycerol (14-methyl-hexadecanoyl, anteiso-C17) + hydrogenphosphate  (cytosol)
   Genes: g.2933.peg.1733

76. anteisoheptadecanoyl-CDPdiacylglycerol-serine O-phosphatidyltransferase
   CDP-1,2-dianteisoheptadecanoylglycerol (14-methyl-hexadecanoyl, anteiso-C17) + L-serine => CMP + proton + Phosphatidylserine (14-methyl-hexadecanoyl, anteiso-C17)  (cytosol)
   Genes: g.2933.peg.1925

77. anteisoheptadecanoyl-phosphatidylserine decarboxylase
   proton + Phosphatidylserine (14-methyl-hexadecanoyl, anteiso-C17) => carbon dioxide + Phosphatidylethanolamine (14-methyl-hexadecanoyl, anteiso-C17)  (cytosol)
   Genes: g.2933.peg.1588

78. anteisoheptadecanoyl-glycerol-3-phosphate O-acyltransferase
   fa12coa,Anteiso-C17:0 CoA Anteisoheptadecanoyl-CoA + Glycerol 3-phosphate => 1-anteisoheptadecanoyl-sn-glycerol 3-phosphate (14-methyl-hexadecanoyl, anteiso-C17) + Coenzyme A  (cytosol)
   Genes: unknown gene

79. CDP-diacylglycerol synthetase (n-C12:0), EC 2.7.7.41
   CTP + proton + 1,2-didodecanoyl-sn-glycerol 3-phosphate => CDP-1,2-didodecanoylglycerol + Diphosphate  (cytosol)
   Genes: g.2933.peg.854

80. Phosphatidylglycerol synthase (n-C12:0), EC 2.7.8.5
   CDP-1,2-didodecanoylglycerol + Glycerol 3-phosphate => CMP + proton + Phosphatidylglycerophosphate (didodecanoyl, n-C12:0)  (cytosol)
   Genes: g.2933.peg.1268

81. phosphatidylglycerol phosphate phosphatase (n-C14:0), EC 3.1.3.27
   Water + Phosphatidylglycerophosphate (didodecanoyl, n-C12:0) => Phosphatidylglycerol (didodecanoyl, n-C12:0) + hydrogenphosphate  (cytosol)
   Genes: g.2933.peg.1733

82. Phosphatidylserine syntase (n-C12:0), EC 2.7.8.8
   CDP-1,2-didodecanoylglycerol + L-serine => CMP + proton + phosphatidylserine (didodecanoyl, n-C12:0)  (cytosol)
   Genes: g.2933.peg.1925

83. Phosphatidylserine decarboxylase (n-C12:0), EC 4.1.1.65
   proton + phosphatidylserine (didodecanoyl, n-C12:0) => carbon dioxide + phosphatidylethanolamine (didodecanoyl, n-C12:0)  (cytosol)
   Genes: g.2933.peg.1588

84. 1-tetradec-7-enoyl-sn-glycerol 3-phosphate O-acyltransferase (n-C14:1), EC 2.3.1.51
   1-tetradec-7-enoyl-sn-glycerol 3-phosphate + cis-tetradec-7-enoyl-[acyl-carrier protein] (n-C14:1) => acyl carrier protein + 1,2-ditetradec-7-enoyl-sn-glycerol 3-phosphate  (cytosol)
   Genes: g.2933.peg.1560

85. CDP-diacylglycerol synthetase (n-C14:1), EC 2.7.7.41
   CTP + proton + 1,2-ditetradec-7-enoyl-sn-glycerol 3-phosphate => CDP-1,2-ditetradec-7-enoylglycerol + Diphosphate  (cytosol)
   Genes: g.2933.peg.854

86. Phosphatidylglycerol synthase (n-C14:1)
   CDP-1,2-ditetradec-7-enoylglycerol + Glycerol 3-phosphate => CMP + proton + Phosphatidylglycerophosphate (ditetradec-7-enoyl, n-C14:1)  (cytosol)
   Genes: g.2933.peg.1268

87. phosphatidylglycerol phosphate phosphatase (n-C14:1)
   Water + Phosphatidylglycerophosphate (ditetradec-7-enoyl, n-C14:1) => Phosphatidylglycerol (ditetradec-7-enoyl, n-C14:1) + hydrogenphosphate  (cytosol)
   Genes: g.2933.peg.1733

88. Phosphatidylserine syntase (n-C14:1)
   CDP-1,2-ditetradec-7-enoylglycerol + L-serine => CMP + proton + phosphatidylserine (ditetradec-7-enoyl, n-C14:1)  (cytosol)
   Genes: g.2933.peg.1925

89. Phosphatidylserine decarboxylase (n-C14:1)
   proton + phosphatidylserine (ditetradec-7-enoyl, n-C14:1) => carbon dioxide + phosphatidylethanolamine (ditetradec-7-enoyl, n-C14:1)  (cytosol)
   Genes: g.2933.peg.1588

90. 1-hexadecanoyl-sn-glycerol 3-phosphate O-acyltransferase (n-C16:0), EC 2.3.1.51
   1-hexadecanoyl-sn-glycerol 3-phosphate + Palmitoyl-ACP (n-C16:0ACP) => acyl carrier protein + 1,2-dihexadecanoyl-sn-glycerol 3-phosphate  (cytosol)
   Genes: g.2933.peg.1560

91. 1-hexadec-7-enoyl-sn-glycerol 3-phosphate O-acyltransferase (n-C16:1), EC 2.3.1.51
   1-hexadec-9-enoyl-sn-glycerol 3-phosphate + cis-hexadec-9-enoyl-[acyl-carrier protein] (n-C16:1) => acyl carrier protein + 1,2-dihexadec-9-enoyl-sn-glycerol 3-phosphate  (cytosol)
   Genes: g.2933.peg.1560

92. CDP-diacylglycerol synthetase (n-C16:1), EC 2.7.7.41
   CTP + proton + 1,2-dihexadec-9-enoyl-sn-glycerol 3-phosphate => CDP-1,2-dihexadec-9-enoylglycerol + Diphosphate  (cytosol)
   Genes: g.2933.peg.854

93. Phosphatidylglycerol synthase (n-C16:1), EC 2.7.8.5
   CDP-1,2-dihexadec-9-enoylglycerol + Glycerol 3-phosphate => CMP + proton + Phosphatidylglycerophosphate (dihexadec-9-enoyl, n-C16:1)  (cytosol)
   Genes: g.2933.peg.1268

94. phosphatidylglycerol phosphate phosphatase (n-C16:1), EC 3.1.3.27
   Water + Phosphatidylglycerophosphate (dihexadec-9-enoyl, n-C16:1) => Phosphatidylglycerol (dihexadec-9-enoyl, n-C16:1) + hydrogenphosphate  (cytosol)
   Genes: g.2933.peg.1733

95. Phosphatidylserine syntase (n-C16:1), EC 2.7.8.8
   CDP-1,2-dihexadec-9-enoylglycerol + L-serine => CMP + proton + phosphatidylserine (dihexadec-9-enoyl, n-C16:1)  (cytosol)
   Genes: g.2933.peg.1925

96. Phosphatidylserine decarboxylase (n-C16:1), EC 4.1.1.65
   proton + phosphatidylserine (dihexadec-9-enoyl, n-C16:1) => carbon dioxide + phosphatidylethanolamine (dihexadec-9enoyl, n-C16:1)  (cytosol)
   Genes: g.2933.peg.1588

97. 1-octadec-7-enoyl-sn-glycerol 3-phosphate O-acyltransferase (n-C18:1), EC 2.3.1.51
   1-octadec-11-enoyl-sn-glycerol 3-phosphate + cis-octadec-11-enoyl-[acyl-carrier protein] (n-C18:1) => acyl carrier protein + 1,2-dioctadec-11-enoyl-sn-glycerol 3-phosphate  (cytosol)
   Genes: g.2933.peg.1560

98. CDP-diacylglycerol synthetase (n-C18:1), EC 2.7.7.41
   CTP + proton + 1,2-dioctadec-11-enoyl-sn-glycerol 3-phosphate => CDP-1,2-dioctadec-11-enoylglycerol + Diphosphate  (cytosol)
   Genes: g.2933.peg.854

99. Phosphatidylglycerol synthase (n-C18:1), EC 2.7.8.5
   CDP-1,2-dioctadec-11-enoylglycerol + Glycerol 3-phosphate => CMP + proton + Phosphatidylglycerophosphate (dioctadec-11-enoyl, n-C18:1)  (cytosol)
   Genes: g.2933.peg.1268

100. phosphatidylglycerol phosphate phosphatase (n-C18:1), EC 3.1.3.27
   Water + Phosphatidylglycerophosphate (dioctadec-11-enoyl, n-C18:1) => Phosphatidylglycerol (dioctadec-11-enoyl, n-C18:1) + hydrogenphosphate  (cytosol)
   Genes: g.2933.peg.1733

101. Phosphatidylserine syntase (n-C18:1), EC 2.7.8.8
   CDP-1,2-dioctadec-11-enoylglycerol + L-serine => CMP + proton + phosphatidylserine (dioctadec-11-enoyl, n-C18:1)  (cytosol)
   Genes: g.2933.peg.1925

102. Phosphatidylserine decarboxylase (n-C18:1), EC 4.1.1.65
   proton + phosphatidylserine (dioctadec-11-enoyl, n-C18:1) => carbon dioxide + phosphatidylethanolamine (dioctadec-11-enoyl, n-C18:1)  (cytosol)
   Genes: g.2933.peg.1588

103. glycerol-3-phosphate acyltransferase (C14:0), EC 2.3.1.15
   Glycerol 3-phosphate + Myristoyl-ACP (n-C14:0ACP) => 1-tetradecanoyl-sn-glycerol 3-phosphate + acyl carrier protein  (cytosol)

104. 1-tetradecanoyl-sn-glycerol 3-phosphate O-acyltransferase (n-C14:0), EC 2.3.1.51
   1-tetradecanoyl-sn-glycerol 3-phosphate + Myristoyl-ACP (n-C14:0ACP) => acyl carrier protein + 1,2-ditetradecanoyl-sn-glycerol 3-phosphate  (cytosol)
   Genes: g.2933.peg.1560

105. glycerol-3-phosphate acyltransferase (C18:0), EC 2.3.1.15
   Glycerol 3-phosphate + Octadecanoyl-ACP (n-C18:0ACP) => 1-octadecanoyl-sn-glycerol 3-phosphate + acyl carrier protein  (cytosol)

106. 1-octadecanoyl-sn-glycerol 3-phosphate O-acyltransferase (n-C18:0), EC 2.3.1.51
   1-octadecanoyl-sn-glycerol 3-phosphate + Octadecanoyl-ACP (n-C18:0ACP) => acyl carrier protein + 1,2-dioctadecanoyl-sn-glycerol 3-phosphate  (cytosol)
   Genes: g.2933.peg.1560

107. Glycerol-3-Phosphate Dehydrogenase (NAD), EC 1.1.1.8, 1.1.1.94
   Glycerol 3-phosphate + Nicotinamide adenine dinucleotide <=> Dihydroxyacetone phosphate + proton + Nicotinamide adenine dinucleotide - reduced  (cytosol)
   Genes: ((g.2933.peg.272)) or ((g.2933.peg.272))

108. Alkaline Phosphatase, EC 3.1.3, 3.1.3.1, 3.1.3.2
   Dihydroxyacetone phosphate + Water => glycerone + hydrogenphosphate  (cytosol)
   Genes: g.2933.peg.417 or g.2933.peg.179 or g.2933.peg.2273

109. glycerol-3-phosphate dehydrogenase (NADP), EC 1.1.1.94
   Glycerol 3-phosphate + Nicotinamide adenine dinucleotide phosphate <=> Dihydroxyacetone phosphate + proton + Nicotinamide adenine dinucleotide phosphate - reduced  (cytosol)
   Genes: ((g.2933.peg.272)) or ((g.2933.peg.272))

110. Phosphoethanolamine Cytidyltransferase, EC 2.7.7.14
   CTP + O-phosphonatoethanaminium(1-) + proton => CDP-ethanolamine(1-) + Diphosphate  (cytosol)
   Genes: g.2933.peg.643

Subsystem: Glycerophospholipid metabolism